A KEGG organism pathway
Organism: Afipia carboxidovorans OM5 (Goettingen) (Prokaryotes > Bacteria > Alphaproteobacteria > Afipia)
Projected from a reference pathway through KEGG orthologs, so not all of it need apply to this organism.

[Reaction sequence 1]
(1) D-Glucose 1-phosphate => dTDP-glucose. dTTP + D-Glucose 1-phosphate <=> Diphosphate + dTDP-glucose (R02328, EC 2.7.7.24). Catalysed by glucose-1-phosphate thymidylyltransferase: rfbA (OCA5_c33920).
(2) dTDP-glucose => dTDP-4-oxo-6-deoxy-D-glucose. dTDP-glucose <=> dTDP-4-oxo-6-deoxy-D-glucose + H2O (R06513, EC 4.2.1.46). Catalysed by dTDP-glucose 4,6-dehydratase: rfbB (OCA5_c33900).
(3) dTDP-4-oxo-6-deoxy-D-glucose <=> dTDP-4-dehydro-beta-L-rhamnose (R06514, EC 5.1.3.13). Catalysed by dTDP-4-dehydrorhamnose 3,5-epimerase: rfbC1 (OCA5_c33250), rfbC2 (OCA5_c33930).
(4) dTDP-4-dehydro-beta-L-rhamnose => dTDP-L-rhamnose. dTDP-L-rhamnose + NADP+ <=> dTDP-4-dehydro-beta-L-rhamnose + NADPH + H+ (R02777, EC 1.1.1.133). Catalysed by dTDP-4-dehydrorhamnose reductase: rfbD (OCA5_c33910).

[Further reactions]
- D-Glucose 1-phosphate <=> D-Glucose 6-phosphate (R08639, EC 5.4.2.2). Catalysed by phosphomannomutase / phosphoglucomutase: algC (OCA5_c05810).
- 1D-myo-Inositol 3-phosphate => myo-Inositol. 1D-myo-Inositol 3-phosphate + H2O <=> myo-Inositol + Orthophosphate (R01187, EC 3.1.3.25). Catalysed by myo-inositol-1(or 4)-monophosphatase: suhB (OCA5_c08010), OCA5_c08600.
- D-Glucose => D-Glucose 6-phosphate. ATP + D-Glucose <=> ADP + D-Glucose 6-phosphate (R00299, EC 2.7.1.2). Catalysed by glucokinase: glk (OCA5_c26230).

Name of this pathway: Streptomycin biosynthesis - Afipia carboxidovorans OM5 (Goettingen)
KEGG pathway ocg00521
Class: Metabolism > Biosynthesis of other secondary metabolites

[Modules complete in this genome]
- dTDP-L-Rha biosynthesis, Glc-1P => dTDP-L-Rha (M00793)
